Galactose metabolism in Escherichia coli BW25113
Subsystem of AGORA2 Escherichia coli BW25113, a genome-scale metabolic model of Escherichia coli BW25113, version 2.01. It holds 11 reactions and 10 genes.

- D-Galactonate -> 2-Dehydro-3-deoxy-D-galactonate + H2O in the cytosol. galactonate dehydratase (EC 4.2.1.6), encoded by BW25113_RS19190.
- 2-Dehydro-3-deoxy-D-galactonate + ATP -> 2-Dehydro-3-deoxy-D-galactonate 6-phosphate + ADP + H+ in the cytosol. 2-dehydro-3-deoxygalactonokinase (EC 2.7.1.58), encoded by BW25113_RS19200.
- 2-Dehydro-3-deoxy-D-galactonate 6-phosphate <-> Glyceraldehyde 3-phosphate + Pyruvate in the cytosol. 2-dehydro-3-deoxy-6-phosphogalactonate aldolase (EC 4.1.2.21), encoded by BW25113_RS19195.
- D-Tagatose 1,6-biphosphate <-> Dihydroxyacetone phosphate + Glyceraldehyde 3-phosphate in the cytosol. Tagatose-bisphosphate aldolase (EC 4.1.2.40), encoded by BW25113_RS16265.
- Galactitol 1-phosphate + NAD+ <-> H+ + NADH + D-Tagatose 6-phosphate in the cytosol. Galactitol-1-phosphate dehydrogenase (EC 1.1.1.251), encoded by BW25113_RS10910.
- H2O + Lactose -> D-Galactose + D-glucose in the cytosol. b-galactosidase (EC 3.2.1.23), no gene assigned.
- ATP + D-Galactose -> ADP + D-galactopyranose 1-phosphate + H+ in the cytosol. Galactokinase (EC 2.7.1.6), encoded by BW25113_RS03930.
- D-galactopyranose 1-phosphate + H+ + UTP <-> Diphosphate + UDP-D-galactose(2-) in the cytosol. Galactose-1-Phosphate Uridylyltransferase (EC 2.7.7.10, 2.7.7.64), encoded by BW25113_RS03935.
- UDPglucose <-> UDP-D-galactose(2-) in the cytosol. UDPglucose 4-Epimerase (EC 5.1.3.2), encoded by BW25113_RS03940.
- D-galactopyranose 1-phosphate + UDPglucose <-> D-Glucose 1-phosphate + UDP-D-galactose(2-) in the cytosol. UDPglucose-Hexose-1-Phosphate Uridylyltransferase (EC 2.7.7.12), no gene assigned.
- D-Glucose 1-phosphate + H+ + UTP <-> Diphosphate + UDPglucose in the cytosol. UTP-Glucose-1-Phosphate Uridylyltransferase (EC 2.7.7.9), encoded by BW25113_RS06445 or BW25113_RS10665.

Genes: BW25113_RS19200, BW25113_RS19195, BW25113_RS19190, BW25113_RS03930, BW25113_RS03935, BW25113_RS06445, BW25113_RS10665, BW25113_RS10910, BW25113_RS16265, BW25113_RS03940